# De Novo Triacylglycerol Biosynthesis TG(8:0/i-17:0/a-25:0) (PW163956)

Organism: Bos taurus
Category: Metabolic
Propagated by homology from PW038581

## Summary
A triglyceride (TG, triacylglycerol, TAG, or triacylglyceride) is an ester derived from glycerol and three fatty acids. Triglycerides are the main constituents of body fat in humans and other animals, as well as vegetable fat. They are also present in the blood to enable the bidirectional transference of adipose fat and blood glucose from the liver, and are a major component of human skin oils. (Wikipedia) De novo biosynthesis of triglycerides is also known as the phosphatidic acid pathway, and it is mainly associated with the liver and adipose tissue. All membrane-localized enzymes are coloured dark green in the image. First, dihydroxyacetone phosphate (or glycerone phosphate) from glycolysis is used by the cytosolic enzyme glycerol-3-phosphate dehydrogenase [NAD(+)] to synthesize sn-glycerol 3-phosphate. Second, the mitochondrial outer membrane enzyme glycerol-3-phosphate acyltransferase esterifies an acyl-group to the sn-1 position of sn-glycerol 3-phosphate to form 1-acyl-sn-glycerol 3-phosphate (lysophosphatidic acid or LPA). The next three steps are localized to the endoplasmic reticulum membrane. The enzyme 1-acyl-sn-glycerol-3-phosphate acyltransferase converts LPA into phosphatidic acid (1,2-diacyl-sn-glycerol 3-phosphate) by esterifying an acyl-group to the sn-2 position of the glycerol backbone. Next, magnesium-dependent phosphatidate phosphatase catalyzes the conversion of phosphatidic acid into diacylglycerol. Last, the enzyme diacylglycerol O-acyltransferase synthesizes triacylglycerol from diacylglycerol and a fatty acyl-CoA.

## Reactions among these elements
1. Dihydroxyacetone phosphate + NADH => Glycerol 3-phosphate + NAD; catalysed by Glycerol-3-phosphate dehydrogenase [NAD(+)], cytoplasmic (GPD1)
2. Octanoyl-CoA + Glycerol 3-phosphate => Coenzyme A + LysoPA(8:0/0:0); catalysed by Glycerol-3-phosphate acyltransferase (GNPAT)
3. LysoPA(8:0/0:0) + Isoheptadecanoyl-CoA => Coenzyme A + PA(8:0/i-17:0); catalysed by 1-Acyl-sn-glycerol-3-phosphate acyltransferase (AGPAT1)
4. PA(8:0/i-17:0) + Water => DG(8:0/i-17:0/0:0) + Phosphate; catalysed by Phosphatidate phosphatase
5. DG(8:0/i-17:0/0:0) + Anteisopentacosanoyl-CoA => TG(8:0/i-17:0/a-25:0) + Coenzyme A; catalysed by Diacylglycerol O-acyltransferase

## Proteins
Glycerol-3-phosphate dehydrogenase [NAD(+)], cytoplasmic (GPD1, Q5EA88)

## Metabolites
Anteisopentacosanoyl-CoA; Coenzyme A; DG(8:0/i-17:0/0:0); Dihydroxyacetone phosphate; Glycerol 3-phosphate; Hydrogen Ion; Isoheptadecanoyl-CoA; LysoPA(8:0/0:0); NAD; NADH; Octanoyl-CoA; PA(8:0/i-17:0); Phosphate; TG(8:0/i-17:0/a-25:0); Water